2014_06_16_model (marichards/methanococcus): Reactions with no subsystem (part 2 of 2)
Organism: an organism or community that the file does not name
206 reactions and 97 genes.

- H + NADPH + 7-methyl-3-oxo-octanoyl-ACP -> NADP + 7-methyl-3-hydroxy-octanoyl-ACP in the cytosol. 7-methyl-3-oxo-octanoyl-ACP:NADP+ oxidoreductase (EC 1.1.1.0), no gene assigned.
- 7-methyl-3-hydroxy-octanoyl-ACP -> H2O + 7-methyl-trans-oct-2-enoyl-ACP in the cytosol. 7-methyl-3-hydroxy-octanoyl-ACP hydro-lyase (EC 4.2.1.0), no gene assigned.
- H + NADPH + 7-methyl-trans-oct-2-enoyl-ACP -> NADP + 7-methyl-octanoyl-ACP in the cytosol. 7-methyl-trans-oct-2-enoyl-ACP:NADP+ oxidoreductase (A-specific) (EC 1.3.1.0), no gene assigned.
- H + Malonyl-acyl-carrierprotein- + 7-methyl-octanoyl-ACP -> CO2 + ACP + 9-methyl-3-oxo-decanoyl-ACP in the cytosol. 7-methyl-octanoyl-ACP:malonyl-[acyl-carrier-protein] C-acyltransferase (decarboxylating) (EC 2.3.1.0), encoded by mmp1211.
- H + NADPH + 9-methyl-3-oxo-decanoyl-ACP -> NADP + 9-methyl-3-hydroxy-decanoyl-ACP in the cytosol. 9-methyl-3-oxo-decanoyl-ACP:NADP+ oxidoreductase (EC 1.1.1.0), no gene assigned.
- 9-methyl-3-hydroxy-decanoyl-ACP -> H2O + 9-methyl-trans-dec-2-enoyl-ACP in the cytosol. 9-methyl-3-hydroxy-decanoyl-ACP hydro-lyase (EC 4.2.1.0), no gene assigned.
- H + NADPH + 9-methyl-trans-dec-2-enoyl-ACP -> NADP + 9-methyl-decanoyl-ACP in the cytosol. 9-methyl-trans-dec-2-enoyl-ACP:NADP+ oxidoreductase (A-specific) (EC 1.3.1.0), no gene assigned.
- H + Malonyl-acyl-carrierprotein- + 9-methyl-decanoyl-ACP -> CO2 + ACP + 11-methyl-3-oxo-dodecanoyl-ACP in the cytosol. 9-methyl-decanoyl-ACP:malonyl-[acyl-carrier-protein] C-acyltransferase (decarboxylating) (EC 2.3.1.0), encoded by mmp1211.
- H + NADPH + 11-methyl-3-oxo-dodecanoyl-ACP -> NADP + 11-methyl-3-hydroxy-dodecanoyl-ACP in the cytosol. 11-methyl-3-oxo-dodecanoyl-ACP:NADP+ oxidoreductase (EC 1.1.1.0), no gene assigned.
- 11-methyl-3-hydroxy-dodecanoyl-ACP -> H2O + 11-methyl-trans-dodec-2-enoyl-ACP in the cytosol. 11-methyl-3-hydroxy-dodecanoyl-ACP hydro-lyase (EC 4.2.1.0), no gene assigned.
- H + NADPH + 11-methyl-trans-dodec-2-enoyl-ACP -> NADP + 11-methyl-dodecanoyl-ACP in the cytosol. 11-methyl-trans-dodec-2-enoyl-ACP:NADP+ oxidoreductase (A-specific) (EC 1.3.1.0), no gene assigned.
- H + Malonyl-acyl-carrierprotein- + 11-methyl-dodecanoyl-ACP -> CO2 + ACP + 13-methyl-3-oxo-tetra-decanoyl-ACP in the cytosol. 11-methyl-dodecanoyl-ACP:malonyl-[acyl-carrier-protein] C-acyltransferase (decarboxylating) (EC 2.3.1.0), encoded by mmp1211.
- H + NADPH + 13-methyl-3-oxo-tetra-decanoyl-ACP -> NADP + 13-methyl-3-hydroxy-tetra-decanoyl-ACP in the cytosol. 13-methyl-3-oxo-tetra-decanoyl-ACP:NADP+ oxidoreductase (EC 1.1.1.0), no gene assigned.
- 13-methyl-3-hydroxy-tetra-decanoyl-ACP -> H2O + 13-methyl-trans-tetra-dec-2-enoyl-ACP in the cytosol. 13-methyl-3-hydroxy-tetra-decanoyl-ACP hydro-lyase (EC 4.2.1.0), no gene assigned.
- H + NADPH + 13-methyl-trans-tetra-dec-2-enoyl-ACP -> NADP + 13-methyl-tetra-decanoyl-ACP in the cytosol. 13-methyl-trans-tetra-dec-2-enoyl-ACP:NADP+ oxidoreductase (A-specific) (EC 1.3.1.0), no gene assigned.
- H + Malonyl-acyl-carrierprotein- + 13-methyl-tetra-decanoyl-ACP -> CO2 + ACP + 15-methyl-3-oxo-hexa-decanoyl-ACP in the cytosol. 13-methyl-tetra-decanoyl-ACP:malonyl-[acyl-carrier-protein] C-acyltransferase (decarboxylating) (EC 2.3.1.0), encoded by mmp1211.
- H + NADPH + 15-methyl-3-oxo-hexa-decanoyl-ACP -> NADP + 15-methyl-3-hydroxy-hexa-decanoyl-ACP in the cytosol. 15-methyl-3-oxo-hexa-decanoyl-ACP:NADP+ oxidoreductase (EC 1.1.1.0), no gene assigned.
- 15-methyl-3-hydroxy-hexa-decanoyl-ACP -> H2O + 15-methyl-trans-hexa-dec-2-enoyl-ACP in the cytosol. 15-methyl-3-hydroxy-hexa-decanoyl-ACP hydro-lyase (EC 4.2.1.0), no gene assigned.
- H + NADH + 15-methyl-trans-hexa-dec-2-enoyl-ACP -> NAD + 15-methyl-hexa-decanoyl-ACP in the cytosol. 15-methyl-trans-hexa-dec-2-enoyl-ACP:NAD+ oxidoreductase (A-specific) (EC 1.3.1.0), no gene assigned.
- CoA + 15-methyl-hexa-decanoyl-ACP -> Iso C170 CoA C38H64N7O17P3S1 + ACP in the cytosol. 15-methyl-hexa-decanoyl-ACP:[acyl-carrier-protein] transferase (EC 2.3.1.0), no gene assigned.
- ACP + 2-Methylbutyryl-CoA -> CoA + 2-methylbutyryl-ACP in the cytosol. 2-methylbutanoyl-CoA:[acyl-carrier-protein] transferase (EC 2.3.1.0), no gene assigned.
- H + Malonyl-acyl-carrierprotein- + 2-methylbutyryl-ACP -> CO2 + ACP + 4-methyl-3-oxo-hexanoyl-ACP in the cytosol. 4-methyl-3-oxo-hexanoyl-ACP:malonyl-[acyl-carrier-protein] C-acyltransferase (decarboxylating) (EC 2.3.1.0), encoded by mmp1211.
- H + NADPH + 4-methyl-3-oxo-hexanoyl-ACP -> NADP + 4-methyl-3-hydroxy-hexanoyl-ACP in the cytosol. 4-methyl-3-oxo-hexanoyl-ACP:NADP+ oxidoreductase (EC 1.1.1.0), no gene assigned.
- 4-methyl-3-hydroxy-hexanoyl-ACP -> H2O + 4-methyl-trans-hex-2-enoyl-ACP in the cytosol. 4-methyl-3-hydroxy-hexanoyl-ACP hydro-lyase (EC 4.2.1.0), no gene assigned.
- H + NADPH + 4-methyl-trans-hex-2-enoyl-ACP -> NADP + 4-methyl-hexanoyl-ACP in the cytosol. 4-methyl-trans-hex-2-enoyl-ACP:NADP+ oxidoreductase (A-specific) (EC 1.3.1.0), no gene assigned.
- H + Malonyl-acyl-carrierprotein- + 4-methyl-hexanoyl-ACP -> CO2 + ACP + 6-methyl-3-oxo-octanoyl-ACP in the cytosol. 4-methyl-hexanoyl-ACP:malonyl-[acyl-carrier-protein] C-acyltransferase (decarboxylating) (EC 2.3.1.0), encoded by mmp1211.
- H + NADPH + 6-methyl-3-oxo-octanoyl-ACP -> NADP + 6-methyl-3-hydroxy-octanoyl-ACP in the cytosol. 6-methyl-3-oxo-octanoyl-ACP:NADP+ oxidoreductase (EC 1.1.1.0), no gene assigned.
- 6-methyl-3-hydroxy-octanoyl-ACP -> H2O + 6-methyl-trans-oct-2-enoyl-ACP in the cytosol. 6-methyl-3-hydroxy-octanoyl-ACP hydro-lyase (EC 4.2.1.0), no gene assigned.
- H + NADPH + 6-methyl-trans-oct-2-enoyl-ACP -> NADP + 6-methyl-octanoyl-ACP in the cytosol. 6-methyl-trans-oct-2-enoyl-ACP:NADP+ oxidoreductase (A-specific) (EC 1.3.1.0), no gene assigned.
- H + Malonyl-acyl-carrierprotein- + 6-methyl-octanoyl-ACP -> CO2 + ACP + 8-methyl-3-oxo-decanoyl-ACP in the cytosol. 6-methyl-octanoyl-ACP:malonyl-[acyl-carrier-protein] C-acyltransferase (decarboxylating) (EC 2.3.1.0), encoded by mmp1211.
- H + NADPH + 8-methyl-3-oxo-decanoyl-ACP -> NADP + 8-methyl-3-hydroxy-decanoyl-ACP in the cytosol. 8-methyl-3-oxo-decanoyl-ACP:NADP+ oxidoreductase (EC 1.1.1.0), no gene assigned.
- 8-methyl-3-hydroxy-decanoyl-ACP -> H2O + 8-methyl-trans-dec-2-enoyl-ACP in the cytosol. 8-methyl-3-hydroxy-decanoyl-ACP hydro-lyase (EC 4.2.1.0), no gene assigned.
- H + NADPH + 8-methyl-trans-dec-2-enoyl-ACP -> NADP + 8-methyl-decanoyl-ACP in the cytosol. 8-methyl-trans-dec-2-enoyl-ACP:NADP+ oxidoreductase (A-specific) (EC 1.3.1.0), no gene assigned.
- H + Malonyl-acyl-carrierprotein- + 8-methyl-decanoyl-ACP -> CO2 + ACP + 10-methyl-3-oxo-dodecanoyl-ACP in the cytosol. 8-methyl-decanoyl-ACP:malonyl-[acyl-carrier-protein] C-acyltransferase (decarboxylating) (EC 2.3.1.0), encoded by mmp1211.
- H + NADPH + 10-methyl-3-oxo-dodecanoyl-ACP -> NADP + 10-methyl-3-hydroxy-dodecanoyl-ACP in the cytosol. 10-methyl-3-oxo-dodecanoyl-ACP:NADP+ oxidoreductase (EC 1.1.1.0), no gene assigned.
- 10-methyl-3-hydroxy-dodecanoyl-ACP -> H2O + 10-methyl-trans-dodec-2-enoyl-ACP in the cytosol. 10-methyl-3-hydroxy-dodecanoyl-ACP hydro-lyase (EC 4.2.1.0), no gene assigned.
- H + NADPH + 10-methyl-trans-dodec-2-enoyl-ACP -> NADP + 10-methyl-dodecanoyl-ACP in the cytosol. 10-methyl-trans-dodec-2-enoyl-ACP:NADP+ oxidoreductase (A-specific) (EC 1.3.1.0), no gene assigned.
- H + Malonyl-acyl-carrierprotein- + 10-methyl-dodecanoyl-ACP -> CO2 + ACP + 12-methyl-3-oxo-tetra-decanoyl-ACP in the cytosol. 10-methyl-dodecanoyl-ACP:malonyl-[acyl-carrier-protein] C-acyltransferase (decarboxylating) (EC 2.3.1.0), encoded by mmp1211.
- H + NADPH + 12-methyl-3-oxo-tetra-decanoyl-ACP -> NADP + 12-methyl-3-hydroxy-tetra-decanoyl-ACP in the cytosol. 12-methyl-3-oxo-tetra-decanoyl-ACP:NADP+ oxidoreductase (EC 1.1.1.0), no gene assigned.
- 12-methyl-3-hydroxy-tetra-decanoyl-ACP -> H2O + 12-methyl-trans-tetra-dec-2-enoyl-ACP in the cytosol. 12-methyl-3-hydroxy-tetra-decanoyl-ACP hydro-lyase (EC 4.2.1.0), no gene assigned.
- H + NADPH + 12-methyl-trans-tetra-dec-2-enoyl-ACP -> NADP + 12-methyl-tetra-decanoyl-ACP in the cytosol. 12-methyl-trans-tetra-dec-2-enoyl-ACP:NADP+ oxidoreductase (A-specific) (EC 1.3.1.0), no gene assigned.
- H + Malonyl-acyl-carrierprotein- + 12-methyl-tetra-decanoyl-ACP -> CO2 + ACP + 14-methyl-3-oxo-hexa-decanoyl-ACP in the cytosol. 12-methyl-tetra-decanoyl-ACP:malonyl-[acyl-carrier-protein] C-acyltransferase (decarboxylating) (EC 2.3.1.0), encoded by mmp1211.
- H + NADPH + 14-methyl-3-oxo-hexa-decanoyl-ACP -> NADP + 14-methyl-3-hydroxy-hexa-decanoyl-ACP in the cytosol. 14-methyl-3-oxo-hexa-decanoyl-ACP:NADP+ oxidoreductase (EC 1.1.1.0), no gene assigned.
- 14-methyl-3-hydroxy-hexa-decanoyl-ACP -> H2O + 14-methyl-trans-hexa-dec-2-enoyl-ACP in the cytosol. 14-methyl-3-hydroxy-hexa-decanoyl-ACP hydro-lyase (EC 4.2.1.0), no gene assigned.
- H + NADH + 14-methyl-trans-hexa-dec-2-enoyl-ACP -> NAD + 14-methyl-hexa-decanoyl-ACP in the cytosol. 14-methyl-trans-hexa-dec-2-enoyl-ACP:NAD+ oxidoreductase (A-specific) (EC 1.3.1.0), no gene assigned.
- CoA + 14-methyl-hexa-decanoyl-ACP -> Anteiso C170 CoA C38H64N7O17P3S1 + ACP in the cytosol. 14-methyl-hexa-decanoyl-ACP:[acyl-carrier-protein] transferase (EC 2.3.1.0), no gene assigned.
- Myristoyl-CoA + ACP -> CoA + Myristoyl-ACP in the cytosol. tetradecanoyl-ACP:[acyl-carrier-protein] transferase, no gene assigned.
- ACP + Isovaleryl-CoA -> CoA + isovaleryl-ACP in the cytosol. 3-methylbutanoyl-CoA:[acyl-carrier-protein] transferase (EC 2.3.1.0), no gene assigned.
- H + Malonyl-acyl-carrierprotein- + isovaleryl-ACP -> CO2 + ACP + 5-methyl-3-oxo-hexanoyl-ACP in the cytosol. 3-methylbutanoyl-ACP:malonyl-[acyl-carrier-protein] C-acyltransferase (decarboxylating) (EC 2.3.1.0), encoded by mmp1211.
- H + NADPH + 5-methyl-3-oxo-hexanoyl-ACP -> NADP + 5-methyl-3-hydroxy-hexanoyl-ACP in the cytosol. 5-methyl-3-oxo-hexanoyl-ACP:NADP+ oxidoreductase (EC 1.1.1.0), no gene assigned.
- 5-methyl-3-hydroxy-hexanoyl-ACP -> H2O + 5-methyl-trans-hex-2-enoyl-ACP in the cytosol. 5-methyl-3-hydroxy-hexanoyl-ACP hydro-lyase (EC 4.2.1.0), no gene assigned.
- H + NADPH + 5-methyl-trans-hex-2-enoyl-ACP -> NADP + 5-methyl-hexanoyl-ACP in the cytosol. 5-methyl-trans-hex-2-enoyl-ACP:NADP+ oxidoreductase (A-specific) (EC 1.3.1.0), no gene assigned.
- ALCTT + TPP <-> Pyruvate + 2-Hydroxyethyl-ThPP in the cytosol. 2-Acetolactate pyruvate-lyase (carboxylating) (EC 2.2.1.6), encoded by mmp0651 and mmp0650.
- 2-Hydroxyethyl-ThPP + 2-Oxobutyrate <-> 2-Aceto-2-hydroxybutanoate + TPP in the cytosol. (S)-2-Aceto-2-hydroxybutanoate pyruvate-lyase (carboxylating) (EC 2.2.1.6), encoded by mmp0651 and mmp0650.
- CO2 + Pyruvate + SHCHC -> H + 2-Oxoglutarate + Isochorismate in the cytosol. isochorismate:2-oxoglutarate:cyclodienyltransferase(decarboxylating, (EC 2.5.1.64, 4.1.1.71, 4.1.3.-), no gene assigned.
- 24 UDP-N-acetylglucosamine + Anteisopentadecanoyllipoteichoic_acid_n=24__linked__unsubstituted <-> 24 UDP + Anteisopentadecanoyllipoteichoic_acid_n=24__linked__N-acetyl-D-glucosamine in the cytosol. anteisopentadecanoyl-lipoteichoic acid synthesis (n=24), linked, N-acetylglucosamine substituted (EC 2.7.8.-), encoded by mmp1423.
- CTP + 1_2-dianteisopentadecanoyl-sn-glycerol_3-phosphate <-> CDP-1_2-dianteisopentadecanoylglycerol + PPi in the cytosol. anteisopentadecanoyl-phosphatidate cytidylyltransferase (EC 2.7.7.41), encoded by mmp1698.
- L-Serine + CDP-1_2-dianteisopentadecanoylglycerol -> H + Dianteisopentadecanoylphosphatidylserine + CMP in the cytosol. anteisopentadecanoyl-CDPdiacylglycerol-serine O-phosphatidyltransferase (EC 2.7.8.8), encoded by mmp1171.
- CTP + 1_2-dihexadec-9-enoyl-sn-glycerol_3-phosphate <-> PPi + CDP-1_2-dihexadec-9-enoylglycerol in the cytosol. CDP-diacylglycerol synthetase (n-C16:1) (EC 2.7.7.41), encoded by mmp1698.
- L-Serine + CDP-1_2-dihexadec-9-enoylglycerol -> H + CMP + phosphatidylserine_dihexadec-9-enoyl in the cytosol. Phosphatidylserine syntase (n-C16:1) (EC 2.7.8.8), encoded by mmp1171.
- H + CoA + ATP + hexadecenoate -> PPi + AMP + Hexadecenoyl-CoA in the cytosol. fatty-acid--CoA ligase (hexadecenoate), peroxisomal, encoded by mmp0566.
- 24 UDP-N-acetylglucosamine + Isopentadecanoyllipoteichoic_acid_n=24__linked__unsubstituted <-> 24 UDP + Isopentadecanoyllipoteichoic_acid_n=24__linked__N-acetyl-D-glucosamine in the cytosol. isopentadecanoyl-lipoteichoic acid synthesis (n=24), linked, N-acetylglucosamine substituted (EC 2.7.8.-), encoded by mmp1423.
- H2O + 5-Hydroxyisourate -> CO2 + R-Allantoin in the cytosol. rxn04132, no gene assigned.
- H2O + 5-Hydroxyisourate -> CO2 + Allantoin in the cytosol. rxn04133, no gene assigned.
- H + AMP + Triphosphate -> ADP + PPi in the cytosol. adenylate kinase (Inorganic triphosphate), no gene assigned.
- O2 + Taurine + FMNH2 -> Sulfite + H2O + Aminoacetaldehyde + FMN in the cytosol. FMN-dependent monooxygenase (taurine) (EC 1.14.14.5), encoded by mmp0058.
- H2O + NAD + Aminoacetaldehyde -> 2 H + NADH + Glycine in the cytosol. aldehyde dehydrogenase (aminoacetaldehyde, NAD), encoded by mmp1487.
- FMN + (2R,3S,4R,5R)-2,3,4,5,6-pentahydroxyhexanal -> Riboflavin + Glucose-1-phosphate in the cytosol. D-Glucose-1-phosphate:riboflavin 5'-phosphotransferase (EC 2.7.1.42), no gene assigned.
- ATP + heptosyl-heptosyl-kdo2-lipidA -> ADP + phospho-heptosyl-heptosyl-kdo2-lipidA in the cytosol. LPS heptose kinase I (LPS core synthesis), no gene assigned.
- ADP-L-glycero-D-manno-heptose + phospho-heptosyl-heptosyl-kdo2-lipidA -> ADP + heptosyl-phospho-heptosyl-heptosyl-kdo2-lipidA in the cytosol. heptosyltransferase III (LPS core synthesis), no gene assigned.
- ATP + heptosyl-phospho-heptosyl-heptosyl-kdo2-lipidA -> ADP + phospho-heptosyl-phospho-heptosyl-heptosyl-kdo2-lipidA in the cytosol. LPS heptose kinase II (LPS core synthesis), no gene assigned.
- CMP-KDO + phospho-heptosyl-phospho-heptosyl-heptosyl-kdo2-lipidA -> CMP + kdo-phospho-heptosyl-phospho-heptosyl-heptosyl-kdo2-lipidA in the cytosol. 3-deoxy-D-manno-octulosonic acid transferase III (LPS core biosynthesis), no gene assigned.
- dTDP-rhamnose + kdo-phospho-heptosyl-phospho-heptosyl-heptosyl-kdo2-lipidA -> dTDP + inner_core_oligosaccharide_lipid_A in the cytosol. rhamnosyltransferase I (LPS core biosynthesis), no gene assigned.
- UDP-glucose + inner_core_oligosaccharide_lipid_A -> UDP + glucosyl-inner_core_oligosaccharide_lipid_A in the cytosol. glucosyltransferase I (LPS core synthesis), encoded by mmp1293.
- UDP-glucose + glucosyl-inner_core_oligosaccharide_lipid_A -> UDP + galactosyl-glucosyl-inner_core_oligosaccharide_lipid_A in the cytosol. galactosyltransferase I (LPS core synthesis), no gene assigned.
- UDP-glucose + galactosyl-glucosyl-inner_core_oligosaccharide_lipid_A -> UDP + glucosyl-galactosyl-glucosyl-inner_core_oligosaccharide_lipid_A in the cytosol. glucosyltransferase II (LPS core synthesis), no gene assigned.
- UDP-glucose + glucosyl-galactosyl-glucosyl-inner_core_oligosaccharide_lipid_A -> UDP + glucosyl-glucosyl-galactosyl-glucosyl-inner_core_oligosaccharide_lipid_A in the cytosol. glucosyltransferase III (LPS core synthesis), no gene assigned.
- ADP-L-glycero-D-manno-heptose + glucosyl-glucosyl-galactosyl-glucosyl-inner_core_oligosaccharide_lipid_A -> ADP + core_oligosaccharide_lipid_A in the cytosol. heptosyltransferase IV (LPS core synthesis), encoded by mmp0356.
- dATP + GMP -> dADP + GDP in the cytosol. guanylate kinase (GMP:dATP), no gene assigned.
- O2 + 2-Octaprenyl-6-methoxyphenol -> H2O + 2-Octaprenyl-6-methoxy-1_4-benzoquinone in the cytosol. 2-octaprenyl-6-methoxyphenol hydroxylase, no gene assigned.
- Undecaprenyl-diphospho-N-acetylmuramoyl-N-acetylglucosamine-L-ala-D-glu-meso-2-6-diaminopimeloyl-D-ala-D-ala + Peptidoglycan_polymer_n-1_subunits -> Bactoprenyl_diphosphate + Peptidoglycan_polymer_n_subunits in the cytosol. Peptidoglycan subunit synthesis, no gene assigned.
- H2O + Adenosine_3-5-bisphosphate -> H + Phosphate + AMP in the cytosol. Adenosine 3',5'-bisphosphate 3'(2')-phosphohydrolase (EC 3.1.3.7), no gene assigned.
- O2 + 2 2-Octaprenylphenol -> 2 2-Octaprenyl-6-hydroxyphenol in the cytosol. 2-octaprenylphenol hydroxylase, no gene assigned.
- 3 H2O + 2 NAD + 2_3-diketo5-methylthio-1-phosphopentane -> 5 H + Phosphate + Formate + 2 NADH + 4-methylthio_2-oxobutyrate in the cytosol. 2,3-diketo-5-methylthio-1-phosphopentane degradation reaction, no gene assigned.
- Isopentenyldiphosphate + pendp -> PPi + all-trans-Hexaprenyl_diphosphate in the cytosol. PPTT (EC 2.5.1.-, 2.5.1.33), encoded by mmp0045.
- Isopentenyldiphosphate + all-trans-Hexaprenyl_diphosphate <-> PPi + all-trans-Heptaprenyl_diphosphate in the cytosol. trans-hexaprenyltranstransferase (EC 2.5.1.-, 2.5.1.30), encoded by mmp0045.
- Isopentenyldiphosphate + all-trans-Heptaprenyl_diphosphate -> PPi + Farnesylfarnesylgeraniol in the cytosol. rxn12008 (EC 2.5.1.-), encoded by mmp0045.
- Reduced thioredoxin + APS -> Oxidized thioredoxin + Sulfite + AMP in the cytosol. APSPTi (EC 1.8.4.10), encoded by mmp1681.
- H + NADH + 2-(sulfomethyl)thiazolidine-4-carboxylate <-> NAD + sulfoethylcysteine in the cytosol. sulfoethylcysteine synthase, no gene assigned.
- Fumarate + Menaquinol_8 <-> Succinate + Menaquinone_8 in the cytosol. fumarate reductase (EC 1.3.99.1), encoded by (mmp1277 and mmp1067) or mmp1277.
- Menaquinone_8 + S-Dihydroorotate -> Menaquinol_8 + Orotate in the cytosol. dihydroorotic acid (menaquinone-8) (EC 1.3.3.1), encoded by mmp0439 and mmp0919.
- Fumarate + 2-Demethylmenaquinol_8 <-> Succinate + 2-Demethylmenaquinone_8 in the cytosol. fumarate reductase (EC 1.3.99.1), encoded by (mmp1277 and mmp1067) or mmp1277.
- S-Adenosyl-L-methionine + 2-Demethylmenaquinone_8 -> H + Menaquinone_8 + S-Adenosyl-homocysteine in the cytosol. S-adenosylmethione:2-demethylmenaquinone methyltransferase, encoded by mmp0497.
- S-Adenosyl-L-methionine + Cobalt-precorrin_2 <-> H + S-Adenosyl-homocysteine + Cobalt-precorrin_3 in the cytosol. S-adenosyl-L-methionine:cobalt-factor-II C20-methyltransferase (EC 2.1.1.151), encoded by mmp0319.
- H + S-Adenosyl-homocysteine + Menaquinone_7 -> S-Adenosyl-L-methionine + 2dmmq7 in the cytosol. S-adenosylmethione:2-demthylmenaquinone methyltransferase (menaquinone 7), no gene assigned.
- CO2 + NADH + PPi + 2dmmq7 -> NAD + all-trans-Heptaprenyl_diphosphate + 1-4-Dihydroxy-2-naphthoate in the cytosol. DHNAOT7, no gene assigned.
- CoA + 1-4-Dihydroxy-2-naphthoate -> Succinylbenzoyl-CoA in the cytosol. O-Succinylbenzoyl-CoA 1,4-dihydroxy-2-naphthoate-lyase (EC 4.1.3.36), no gene assigned.
- S-Adenosyl-L-methionine + Dethiobiotin + S -> H + L-Methionine + 5'-Deoxyadenosine + BIOT in the cytosol. Biotin synthase (EC 2.8.1.6), encoded by mmp1238.
- Tetrahydropteroyltri-L-glutamate + S-Adenosyl-L-methionine -> H + 5-Methyltetrahydropteroyltri-L-glutamate + S-Adenosyl-homocysteine in the cytosol. Methyltransferase (EC 2.1.1.-), encoded by mmp0401.
- H2O + 2-Demethylmenaquinone_8 + CH33N -> H + 2-Demethylmenaquinol_8 + CH33NO in the cytosol. Trimethylamine N-oxide reductase (demethylmenaquinol 8), encoded by mmp1502.
- 3 Succinate + Protoporphyrin -> 3 Fumarate + ProtoporphyrinogenIX in the cytosol. protoporphyrinogen oxidase (anaerobic) (EC 1.3.3.4), no gene assigned.